Phosphatidylcholine Biosynthesis PC(22:6(4Z,7Z,10Z,13Z,16Z,19Z)/16:1(9Z)) (PW168419)

Organism: Rattus norvegicus
Category: Metabolic
Propagated by homology from PW015844

Summary
Phosphatidylcholines (PC) are a class of phospholipids that incorporate a phosphocholine headgroup into a diacylglycerol backbone. They are the most abundant phospholipid in eukaryotic cell membranes and has both structural and signalling roles. In eukaryotes, there exist two phosphatidylcholine biosynthesis pathways: the Kennedy pathway and the methylation pathway. The Kennedy pathway begins with the direct phosphorylation of free choline into phosphocholine followed by conversion into CDP-choline and subsequently phosphatidylcholine. It is the major synthesis route in animals. The methylation pathway involves the 3 successive methylations of phosphatidylethanolamine to form phosphatidylcholine. The first reaction of the Kennedy pathway involves the cytosol-localized enzyme choline/ethanolamine kinase catalyzing the conversion of choline into phosphocholine. Second, choline-phosphate cytidylyltransferase, localized to the endoplasmic reticulum membrane, catalyzes the conversion of phosphocholine to CDP-choline. Last, choline/ethanolaminephosphotransferase catalyzes phosphatidylcholine biosynthesis from CDP-choline. It requires either magnesium or manganese ions as cofactors. A parallel Kennedy pathway forms phosphatidylethanolamine from ethanolamine - the only difference being a different enzyme, ethanolamine-phosphate cytidylyltransferase, catalyzing the second step. Phosphatidylethanolamine is also synthesized from phosphatidylserine in the mitochondrial membrane by phosphatidylserine decarboxylase. Phosphatidylethanolamine funnels into the methylation pathway in which phosphatidylethanolamine N-methyltransferase (PEMT) then catalyzes three sequential N-methylation steps to convert phosphatidylethanolamine to phosphatidylcholine. PEMT uses S-adenosyl-L-methionine as a methyl donor.

Reactions among these elements
1. Ethanolamine + Adenosine triphosphate => O-Phosphoethanolamine + Adenosine diphosphate + Hydrogen Ion; enzyme: Choline/ethanolamine kinase (Chka)
2. Cytidine triphosphate + O-Phosphoethanolamine => Pyrophosphate + CDP-ethanolamine; enzyme: Ethanolamine-phosphate cytidylyltransferase (Pcyt2)
3. CDP-ethanolamine + DG(22:6(4Z,7Z,10Z,13Z,16Z,19Z)/16:1(9Z)/0:0) => Cytidine monophosphate + PE(22:6(4Z,7Z,10Z,13Z,16Z,19Z)/16:1(9Z)); enzyme: Choline/ethanolaminephosphotransferase
4. S-Adenosylmethionine + PE(22:6(4Z,7Z,10Z,13Z,16Z,19Z)/16:1(9Z)) => S-Adenosylhomocysteine + PE-NMe(22:6(4Z,7Z,10Z,13Z,16Z,19Z)/16:1(9Z)); enzyme: Phosphatidylethanolamine N-methyltransferase
5. PE-NMe(22:6(4Z,7Z,10Z,13Z,16Z,19Z)/16:1(9Z)) + S-Adenosylmethionine => PE-NMe2(22:6(4Z,7Z,10Z,13Z,16Z,19Z)/16:1(9Z)) + S-Adenosylhomocysteine; enzyme: Phosphatidylethanolamine N-methyltransferase
6. S-Adenosylmethionine + PE-NMe2(22:6(4Z,7Z,10Z,13Z,16Z,19Z)/16:1(9Z)) => S-Adenosylhomocysteine + PC(22:6(4Z,7Z,10Z,13Z,16Z,19Z)/16:1(9Z)); enzyme: Phosphatidylethanolamine N-methyltransferase
7. Choline + Adenosine triphosphate => Phosphorylcholine + Adenosine diphosphate; enzyme: Choline/ethanolamine kinase (Chka)
8. Phosphorylcholine + Cytidine triphosphate + Hydrogen Ion => CDP-Choline + Pyrophosphate; enzyme: Choline-phosphate cytidylyltransferase (Pcyt1a)
9. CDP-Choline + DG(22:6(4Z,7Z,10Z,13Z,16Z,19Z)/16:1(9Z)/0:0) => Cytidine monophosphate + Hydrogen Ion + PC(22:6(4Z,7Z,10Z,13Z,16Z,19Z)/16:1(9Z)); enzyme: Choline/ethanolaminephosphotransferase
10. Phosphorylcholine => CDP-Choline; enzyme: Choline-phosphate cytidylyltransferase A (Pcyt2)
11. PS(22:6(4Z,7Z,10Z,13Z,16Z,19Z)/16:1(9Z)) => PE(22:6(4Z,7Z,10Z,13Z,16Z,19Z)/16:1(9Z)) + Carbon dioxide; enzyme: Phosphatidylserine decarboxylase

Proteins
Ethanolamine-phosphate cytidylyltransferase (Pcyt2, Q6AZ30); Ethanolamine-phosphate cytidylyltransferase (Pcyt2, O88637); Phosphatidylethanolamine N-methyltransferase (Pemt, Q08388); Phosphatidylethanolamine N-methyltransferase (Pemt, Q5BK89); Choline-phosphate cytidylyltransferase; Choline/ethanolamine kinase; Choline/EthanolaminePhosphoTransferase

Genes in the diagram
Pcyt1b, Etnk2, Selenoi, Pisd

Metabolites
Adenosine diphosphate; Adenosine triphosphate; Carbon dioxide; CDP-Choline; CDP-ethanolamine; Choline; Cytidine monophosphate; Cytidine triphosphate; DG(22:6(4Z,7Z,10Z,13Z,16Z,19Z)/16:1(9Z)/0:0); Ethanolamine; Hydrogen Ion; O-Phosphoethanolamine; PC(22:6(4Z,7Z,10Z,13Z,16Z,19Z)/16:1(9Z)); PE(22:6(4Z,7Z,10Z,13Z,16Z,19Z)/16:1(9Z)); PE-NMe(22:6(4Z,7Z,10Z,13Z,16Z,19Z)/16:1(9Z)); PE-NMe2(22:6(4Z,7Z,10Z,13Z,16Z,19Z)/16:1(9Z)); Phosphorylcholine; PS(22:6(4Z,7Z,10Z,13Z,16Z,19Z)/16:1(9Z)); Pyrophosphate; S-Adenosylhomocysteine; S-Adenosylmethionine